De Novo Triacylglycerol Biosynthesis TG(22:0/i-15:0/i-20:0) (SMP0110026, PW111069)

Organism: Bos taurus
Category: Metabolite Pathway / Metabolic
Propagated by homology from SMP0036591

Description
A triglyceride (TG, triacylglycerol, TAG, or triacylglyceride) is an ester derived from glycerol and three fatty acids. Triglycerides are the main constituents of body fat in humans and other animals, as well as vegetable fat. They are also present in the blood to enable the bidirectional transference of adipose fat and blood glucose from the liver, and are a major component of human skin oils (Wikipedia). De novo biosynthesis of triglycerides is also known as the phosphatidic acid pathway, and it is mainly associated with the liver and adipose tissue. All membrane-localized enzymes are coloured dark green in the image. First, dihydroxyacetone phosphate (or glycerone phosphate) from glycolysis is used by the cytosolic enzyme glycerol-3-phosphate dehydrogenase [NAD(+)] to synthesize sn-glycerol 3-phosphate. Second, the mitochondrial outer membrane enzyme glycerol-3-phosphate acyltransferase esterifies an acyl-group to the sn-1 position of sn-glycerol 3-phosphate to form 1-acyl-sn-glycerol 3-phosphate (lysophosphatidic acid or LPA). The next three steps are localized to the endoplasmic reticulum membrane. The enzyme 1-acyl-sn-glycerol-3-phosphate acyltransferase converts LPA into phosphatidic acid (1,2-diacyl-sn-glycerol 3-phosphate) by esterifying an acyl-group to the sn-2 position of the glycerol backbone. Next, magnesium-dependent phosphatidate phosphatase catalyzes the conversion of phosphatidic acid into diacylglycerol. Last, the enzyme diacylglycerol O-acyltransferase synthesizes triacylglycerol from diacylglycerol and a fatty acyl-CoA.

Reactions and transport
1. NADH + Dihydroxyacetone phosphate + Hydrogen Ion => NAD + Glycerol 3-phosphate; catalysed by Glycerol-3-phosphate dehydrogenase [NAD(+)], cytoplasmic (GPD1)
2. Docosanoyl-CoA + Glycerol 3-phosphate => Coenzyme A + LPA(22:0/0:0); catalysed by Dihydroxyacetone phosphate acyltransferase (GNPAT)
3. Transport: LPA(22:0/0:0) [Mitochondrial Outer Membrane] => LPA(22:0/0:0) [Endoplasmic Reticulum Membrane]
4. Isopentadecanoyl-CoA + LPA(22:0/0:0) => Coenzyme A + PA(22:0/i-15:0); catalysed by 1-acyl-sn-glycerol-3-phosphate acyltransferase alpha (AGPAT1)
5. PA(22:0/i-15:0) + Water => DG(22:0/i-15:0/0:0) + Phosphate; catalysed by Lipin 1 (LPIN1)
6. DG(22:0/i-15:0/0:0) + Isoeicosanoyl-CoA => Coenzyme A + TG(22:0/i-15:0/i-20:0); catalysed by Diacylglycerol O-acyltransferase 1 (DGAT1)

Linked pathways
Glycolysis via Dihydroxyacetone phosphate

Proteins
Glycerol-3-phosphate dehydrogenase [NAD(+)], cytoplasmic (GPD1, Q5EA88); Dihydroxyacetone phosphate acyltransferase (GNPAT, A4IF87); Lipin 1 (LPIN1, E1BPE8); Diacylglycerol O-acyltransferase 1 (DGAT1, Q8MK44); 1-acyl-sn-glycerol-3-phosphate acyltransferase alpha (AGPAT1, Q95JH2)

Metabolites
Coenzyme A; DG(22:0/i-15:0/0:0); Dihydroxyacetone phosphate; Docosanoyl-CoA; Glycerol 3-phosphate; Hydrogen Ion; Isoeicosanoyl-CoA; Isopentadecanoyl-CoA; LPA(22:0/0:0); NAD; NADH; PA(22:0/i-15:0); Phosphate; TG(22:0/i-15:0/i-20:0); Water

References
PMID 8944226, PMID 16305752, PMID 11860120, PMID 19393038, PMID 11827942, PMID 12077321